One subsystem of AGORA2 Salmonella enterica subsp enterica serovar Schwarzengrund str SL480, a genome-scale metabolic model of Salmonella enterica subsp enterica serovar Schwarzengrund str SL480, version 2.01: 7 reactions and 10 genes.

1. Carnityl-CoA dehydratse, EC 4.2.1.149
   L-Carnitinyl-CoA <-> crotonobetainyl-CoA + H2O  (cytosol)
   Genes: SESB_RS01235 or WP_000004385.1

2. 2,3-dihydroxybenzoate adenylate synthase, EC 2.7.7.58
   2,3-Dihydroxybenzoate + ATP + H+ -> (2,3-Dihydroxybenzoyl)adenylate + Diphosphate  (cytosol)
   Genes: SESB_RS08805

3. Malonate decarboxylase, EC 4.1.1.89
   Malonate + H+ -> Acetate + CO2  (cytosol)
   Genes: unknown genes and WP_000679050.1 and unknown genes

4. NADPH protein-disulfide oxidoreductase
   NADP+ + Protein dithiol <-> H+ + NADPH + Protein disulfide  (cytosol)
   Genes: SESB_RS10840

5. Tricarballylate oxidase
   Ubiquinone-8 + Tricarballylate -> cis-Aconitate + Ubiquinol-8  (cytosol)
   Genes: SESB_RS09255 and SESB_RS09250

6. triphosphoribosyl-dephospho-CoA synthase
   ATP + Dephospho-CoA + H+ <-> Adenine + 2-(5-triphosphoribosyl)-3-dephospho-CoA  (cytosol)
   Genes: SESB_RS15830 or WP_000706208.1

7. Peptide-methionine thioredoxin-disulfide S-oxidoreductase
   H2O + Peptide-L-methionine + Oxidized thioredoxin <-> Peptide-L-methionine (R)-S-oxide + Reduced thioredoxin  (cytosol)
   Genes: SESB_RS19210

Genes: SESB_RS01235, WP_000004385.1, SESB_RS08805, WP_000679050.1, SESB_RS10840, SESB_RS09255, SESB_RS09250, SESB_RS15830, WP_000706208.1, SESB_RS19210

Subsystem: Others